One subsystem of Stanieria-Cyanosphaera (paromita98/RECONSTRUCTION-OF-GENOME-SCALE-METABOLIC-MODEL), a genome-scale metabolic model of Stanieria cyanosphaera: 3 reactions.

1. Phosphoenolpyruvate 2,3-phosphonomutase, EC 5.4.2.9
   Phosphoenolpyruvate <-> 3-Phosphonopyruvate  (cytosol)

2. 3-phosphonopyruvate carboxy-lyase, EC 4.1.1.82
   2 H+ + 3-Phosphonopyruvate -> CO2 + Phosphonoacetaldehyde  (cytosol)

3. (2-Aminoethyl)phosphonate:pyruvate aminotransferase, EC 2.6.1.37
   Pyruvate + Ciliatine <-> L-Alanine + Phosphonoacetaldehyde  (cytosol)

Subsystem: 2-aminoethylphosphonate biosynthesis